Phenylobacterium-zucineum (paromita98/RECONSTRUCTION-OF-GENOME-SCALE-METABOLIC-MODEL): succinate fermentation to butanoate
Organism: Phenylobacterium zucineum
6 reactions and 9 genes.

1. Butyryl-CoA dehydrogenase (Etf complex) (rxn90001_c0), EC 1.3.1.109
   2 NADH + Crotonyl-CoA + 2 Oxidizedferredoxin → 2 NAD + Butyryl-CoA + 2 Reducedferredoxin  (cytosol)
   Genes: NC_011144_1_1461261_1462418 or NC_011144_1_1885801_1884668 or NC_011144_1_2678619_2677510 or NC_011144_1_2740088_2738955 or NC_011144_1_2898465_2897332 or NC_011144_1_392326_391217 or NC_011144_1_984620_985723

2. Butanoyl-CoA:acetate CoA-transferase (rxn00875_c0), EC 2.8.3.1, 2.8.3.8
   Acetate + Butyryl-CoA ⇌ Acetyl-CoA + Butyrate  (cytosol)
   Genes: NC_011144_1_312706_313386 and NC_011144_1_313412_314047

3. Acetoacetyl-CoA:acetate CoA-transferase (rxn00990_c0), EC 2.8.3.1, 2.8.3.8
   Acetate + Acetoacetyl-CoA ⇌ Acetyl-CoA + Acetoacetate  (cytosol)
   Genes: NC_011144_1_312706_313386 and NC_011144_1_313412_314047

4. 3-hydroxy-5-oxohexanoyl-CoA:acetate CoA-transferase (rxn07623_c0), EC 2.8.3.1, 2.8.3.8
   H+ + Acetyl-CoA + 3-Hydroxy-5-oxohexanoate ⇌ Acetate + 3-Hydroxy-5-oxohexanoyl-CoA  (cytosol)
   Genes: NC_011144_1_312706_313386 and NC_011144_1_313412_314047

5. Acyl-CoA:acetate CoA-transferase (rxn05833_c0), EC 2.8.3.1, 2.8.3.8
   Acetate + Acyl-CoA → H+ + Acetyl-CoA + Alkanate  (cytosol)
   Genes: NC_011144_1_312706_313386 and NC_011144_1_313412_314047

6. Acetyl-CoA:hexanoate-CoA transferase (rxn08733_c0), EC 2.8.3.1, 2.8.3.8
   Acetyl-CoA + Hexanoate ⇌ Acetate + Hexanoyl-CoA  (cytosol)
   Genes: NC_011144_1_312706_313386 and NC_011144_1_313412_314047